AGORA2 Streptococcus agalactiae LMG 15095: Arginine and proline metabolism
Organism: Streptococcus agalactiae LMG 15095
19 reactions and 25 genes.

- 1-Pyrroline-4-hydroxy-2-carboxylate + Water + proton <=> 2,5-Dioxopentanoate + Ammonium in the cytosol. 1-Pyrroline-4-hydroxy-2-carboxylate aminohydrolase (decyclizing) (EC 3.5.4.22), encoded by SAG0091_RS117835.
- 5-Deoxyadenosine + Water => 5-deoxyribose + Adenine in the cytosol. 5-deoxyadenosine nuclosidase, no gene assigned.
- S-Adenosyl-L-methionine + proton => S-Adenosylmethioninamine + Carbon dioxide in the cytosol. Adenosylmethionine Decarboxylase (EC 4.1.1.50), no gene assigned.
- 4-Aminobutanoate + L-arginine <=> 4-Guanidinobutanoate + Ornithine in the cytosol. L-Arginine:glycine amidinotransferase, encoded by SAG0091_RS119880 or SAG0091_RS112920 or fsa.
- 2-Oxoglutarate + Ornithine => L-Glutamate 5-semialdehyde + L-glutamate in the cytosol. ornithine transaminase (EC 2.6.1.13), no gene assigned.
- L-Glutamate 5-phosphate + proton + Nicotinamide adenine dinucleotide phosphate - reduced <=> L-Glutamate 5-semialdehyde + Nicotinamide adenine dinucleotide phosphate + hydrogenphosphate in the cytosol. Glutamate-5-semialdehyde dehydrogenase, reversible (EC 1.2.1.41), encoded by 1154824.3.1499.peg.
- ATP + L-glutamate => ADP + L-Glutamate 5-phosphate in the cytosol. glutamate 5-kinase (EC 2.7.2.11), encoded by 1154824.3.1500.peg.
- L-arginine + Water => L-citrulline + Ammonium in the cytosol. Arginine deiminase (EC 3.5.3.6), encoded by (arcA or SAG0091_RS114940) or (SAG0091_RS114940 or arcA).
- ATP + Carbon dioxide + Ammonium <=> ADP + Carbamoyl phosphate + 2 proton in the cytosol. Carbamate kinase (EC 2.7.2.2), encoded by SAG0091_RS114645 or WP_001074356.1 or SAG0091_RS114955 or WP_000237850.1.
- N(2)-acetyl-L-ornithine + Carbamoyl phosphate => N-Acetyl-L-citrulline + hydrogenphosphate in the cytosol. N-acetylornithine carbamoyltransferase (EC 2.1.3.9), encoded by WP_001203826.1 or SAG0091_RS112665 or WP_000141859.1.
- creatinine + Water + proton <=> N-Methylhydantoin + Ammonium in the cytosol. Creatinine iminohydrolase, encoded by SAG0091_RS117845.
- 2-Oxoglutarate + erythro-4-hydroxy-L-glutamate(1-) => 4-hydroxy-2-oxoglutarate(2-) + L-glutamate in the cytosol. L-Erythro-4-Hydroxyglutamate:2-Oxoglutarate Aminotransferase (EC 2.6.1.1), encoded by WP_000221828.1 or SAG0091_RS113880.
- 4-hydroxy-2-oxoglutarate(2-) <=> glyoxylate + Pyruvate in the cytosol. 2-dehydro-3-deoxy-phosphogluconate aldolase (EC 4.1.2.14), encoded by ((SAG0091_RS115535 or SAG0091_RS119655) and (SAG0091_RS115535 or SAG0091_RS119655)) or (SAG0091_RS115535 or SAG0091_RS119655).
- gamma-glutamyl-gamma-butyraldehyde + Water + Nicotinamide adenine dinucleotide phosphate <=> gamma-glutamyl-gamma aminobutyric acid + 2 proton + Nicotinamide adenine dinucleotide phosphate - reduced in the cytosol. gamma-glutamyl-gamma aminobutyric acid dehydrogenase (EC 1.2.1.-), encoded by SAG0091_RS117150 or WP_000542446.1.
- gamma-glutamyl-gamma-butyraldehyde + Water + Nicotinamide adenine dinucleotide <=> gamma-glutamyl-gamma aminobutyric acid + 2 proton + Nicotinamide adenine dinucleotide - reduced in the cytosol. Gamma-glutamyl-gamma aminobutyric acid dehydrogenase, NAD (EC 1.2.1.-), encoded by WP_000542446.1 or SAG0091_RS117150.
- 5-Methylthioadenosine + Water => 5-Methylthio-D-ribose + Adenine in the cytosol. methylthioadenosine nucleosidase (EC 3.2.2.16), encoded by SAG0091_RS115880 and SAG0091_RS115880.
- Nicotinamide adenine dinucleotide phosphate + L-proline <=> 1-Pyrroline-5-carboxylate + 2 proton + Nicotinamide adenine dinucleotide phosphate - reduced in the cytosol. L-ProlineNADP+ 5-oxidoreductase (EC 1.5.1.2), encoded by SAG0091_RS116125 or WP_001869147.1.
- Nicotinamide adenine dinucleotide + L-proline => 1-Pyrroline-5-carboxylate + 2 proton + Nicotinamide adenine dinucleotide - reduced in the cytosol. L-ProlineNAD+ 5-Oxidoreductase (EC 1.5.1.2, 1.5.99.8), encoded by WP_001869147.1 or SAG0091_RS116125.
- 2 Water + 2 proton + N2-Succinyl-L-arginine => Carbon dioxide + 2 Ammonium + N2-Succinyl-L-ornithine in the cytosol. Succinylarginine dihydrolase (EC 2.6.1.69), encoded by SAG0091_RS114940 or arcA.